One subsystem of AGORA2 Pseudomonas aeruginosa C3719, a genome-scale metabolic model of Pseudomonas aeruginosa C3719, version 2.01: 10 reactions and 15 genes.
Reactions are grouped by the subsystem they have in other AGORA2 strains.

reaction | equation | compartment | EC | gene rule | PMID
8-amino-7-oxononanoate synthase | L-alanine + H+ + Pimeloyl-CoA <-> 8-Amino-7-oxononanoate + CO2 + CoA | cytoplasm | 2.3.1.47 | WP_003084826.1 or PACG_RS25940 | -
adenosylmethionine-8-amino-7-oxononanoate transaminase | 8-Amino-7-oxononanoate + S-Adenosyl-L-methionine <-> S-Adenosyl-4-methylthio-2-oxobutanoate + 7,8-Diaminononanoate | cytoplasm | 2.6.1.62 | PACG_RS26330 | -
dethiobiotin synthase | ATP + CO2 + 7,8-Diaminononanoate -> ADP + Dethiobiotin + 3 H+ + phosphate | cytoplasm | 6.3.3.3 | PACG_RS25925 | -
Biotin synthase | S-Adenosyl-L-methionine + Dethiobiotin + Sulfur -> Biotin + 5-Deoxyadenosine + H+ + L-methionine | cytoplasm | 2.8.1.6 | WP_004346507.1 or PACG_RS25945 | -
Biotin-amide amidohydrolase | Biotin amide + H2O <-> Biotin + Ammonium | cytoplasm | - | PACG_RS30190 or PACG_RS29310 or WP_003121330.1 or WP_003100077.1 | -
Biotin-[Acetyl Coenzyme A-Carboxylase] Ligase | ATP + Biotin + H+ -> Biotinyl-5-AMP + Diphosphate | cytoplasm | 6.2.1.11, 6.3.4.10, 6.3.4.11, 6.3.4.15, 6.3.4.9 | PACG_RS15060 or PACG_RS25975 | -
biotin-[acetyl-CoA-carboxylase] ligase, irreversible | Biotinyl-5-AMP + Diphosphate -> ATP + Biotin + H+ | cytoplasm | 6.2.1.11, 6.3.4.9, 6.3.4.10, 6.3.4.11, 6.3.4.15 | PACG_RS15060 or PACG_RS25975 | -
Holocarboxylase Synthestase (Biotin Protein Ligase) | Apocarboxylase (Lys residue) + Biotinyl-5-AMP -> AMP + Holocarboxylase (biotin covalent bound to Lys residue of apoC) + H+ | cytoplasm | - | PACG_RS25975 or PACG_RS15060 | -
biotin-carboxyl-carrier-protein:carbon-dioxide ligase (ADP-forming) | Holocarboxylase (biotin covalent bound to Lys residue of apoC) + ATP + Bicarbonate -> ADP + Carboxybiotin-carboxyl-carrier protein + H+ + phosphate | cytoplasm | - | (unknown gene and PACG_RS31945 and unknown gene and PACG_RS31950) or WP_003146811.1 | -
Biotinidase (Biotin) | Biocytin + H2O -> Biotin + L-lysine | cytoplasm | 3.5.1.12 | PACG_RS29310 or PACG_RS30190 or WP_003100077.1 or WP_003121330.1 | -

Subsystem: Biotin metabolism